AGORA 1.03 Staphylococcus capitis CR0101: Thiamine metabolism
Organism: Staphylococcus capitis CR0101
10 reactions and 14 genes.

1. Glycine oxidase
   Glycine + O2 → Hydrogen peroxide + Iminoglycine  (cytosol)
   Genes: g.209242.CDS.1186

2. GLYO1
   Glycine + H2O + O2 → glyoxylate + Hydrogen peroxide + Ammonium  (cytosol)
   Genes: g.209242.CDS.1186

3. thiazole phosphate synthesis
   ATP + L-cysteine + 1-deoxy-D-xylulose 5-phosphate + L-tyrosine → 4-Hydroxy-benzyl alcohol + 4-Methyl-5-(2-phosphoethyl)-thiazole + L-alanine + AMP + CO2 + H2O + H+ + Diphosphate  (cytosol)
   Genes: unknown gene and g.209242.CDS.1013 and g.209242.CDS.1461 and unknown gene and g.209242.CDS.1128 and (g.209242.CDS.298 or g.209242.CDS.451)

4. thiamine-phosphate diphosphorylase, EC 2.5.1.3
   2-Methyl-4-amino-5-hydroxymethylpyrimidine diphosphate + 4-Methyl-5-(2-phosphoethyl)-thiazole + H+ → Diphosphate + Thiamin monophosphate  (cytosol)
   Genes: g.209242.CDS.1024 or g.209242.CDS.2309

5. thiamine-phosphate kinase, EC 2.7.4.16
   ATP + Thiamin monophosphate → ADP + Thiamine diphosphate  (cytosol)
   Genes: g.209242.CDS.1361

6. Thiamin Pyrophosphokinase (Ec 2.7.6.2)
   ATP + Thiamin → AMP + H+ + Thiamine diphosphate  (cytosol)
   Genes: g.209242.CDS.758

7. thiaminase, EC 3.5.99.2
   H2O + Thiamin → 4-Amino-5-hydroxymethyl-2-methylpyrimidine + 4-Methyl-5-(2-hydroxyethyl)-thiazole + H+  (cytosol)
   Genes: g.209242.CDS.1297

8. hydroxymethylpyrimidine kinase (ATP), EC 2.7.1.49
   4-Amino-5-hydroxymethyl-2-methylpyrimidine + ATP → 4-Amino-2-methyl-5-phosphomethylpyrimidine + ADP + H+  (cytosol)
   Genes: g.209242.CDS.2239 or g.209242.CDS.1125

9. phosphomethylpyrimidine kinase, EC 2.7.4.7
   4-Amino-2-methyl-5-phosphomethylpyrimidine + ATP → 2-Methyl-4-amino-5-hydroxymethylpyrimidine diphosphate + ADP  (cytosol)
   Genes: g.209242.CDS.1125 or g.209242.CDS.2239

10. hydroxyethylthiazole kinase, EC 2.7.1.50
   4-Methyl-5-(2-hydroxyethyl)-thiazole + ATP → 4-Methyl-5-(2-phosphoethyl)-thiazole + ADP + H+  (cytosol)
   Genes: g.209242.CDS.2365